Lipoic acid metabolism - Pseudomonas aeruginosa PAO1
KEGG pathway pae00785
Organism: Pseudomonas aeruginosa PAO1 (Prokaryotes > Bacteria > other Gammaproteobacteria > Pseudomonas)
Projected from a reference pathway through KEGG orthologs, so not all of it need apply to this organism.
Class: Metabolism > Metabolism of cofactors and vitamins

[Lipoic acid biosynthesis, plants and bacteria, octanoyl-ACP => dihydrolipoyl-E2/H (module M00881, complete in this genome)]
1) Octanoyl-[acp] => [Lipoyl-carrier protein E2]-N6-octanoyl-L-lysine. Octanoyl-[acp] + Lipoyl-carrier protein E2 <=> [Lipoyl-carrier protein E2]-N6-octanoyl-L-lysine + Acyl-carrier protein (R12427, EC 2.3.1.181). Catalysed by lipoyl(octanoyl) transferase: lipB (PA3997).
2) [Lipoyl-carrier protein E2]-N6-octanoyl-L-lysine => Enzyme N6-(dihydrolipoyl)lysine. [Lipoyl-carrier protein E2]-N6-octanoyl-L-lysine + [Fe-S] cluster scaffold protein carrying a [4Fe-4S]2+ cluster + 2 S-Adenosyl-L-methionine + 2 Reduced [2Fe-2S] ferredoxin + 8 H+ <=> Enzyme N6-(dihydrolipoyl)lysine + [Fe-S] cluster scaffold protein + 2 Hydrogen sulfide + 4 Fe2+ + 2 L-Methionine + 2 5'-Deoxyadenosine + 2 Oxidized [2Fe-2S] ferredoxin (R12423, EC 2.8.1.8). Catalysed by lipoyl synthase: lis (PA3996).
3) From the substrate of step 1: Octanoyl-[acp] => [Glycine cleavage system H]-N6-octanoyl-L-lysine. Octanoyl-[acp] + Glycine cleavage system H <=> [Glycine cleavage system H]-N6-octanoyl-L-lysine + Acyl-carrier protein (R12428, EC 2.3.1.181). Catalysed by lipoyl(octanoyl) transferase: lipB.
4) [Glycine cleavage system H]-N6-octanoyl-L-lysine => Dihydrolipoylprotein. [Glycine cleavage system H]-N6-octanoyl-L-lysine + [Fe-S] cluster scaffold protein carrying a [4Fe-4S]2+ cluster + 2 S-Adenosyl-L-methionine + 2 Reduced [2Fe-2S] ferredoxin + 8 H+ <=> Dihydrolipoylprotein + [Fe-S] cluster scaffold protein + 2 Hydrogen sulfide + 4 Fe2+ + 2 L-Methionine + 2 5'-Deoxyadenosine + 2 Oxidized [2Fe-2S] ferredoxin (R12424, EC 2.8.1.8). Catalysed by lipoyl synthase: lis.

[Modules complete in this genome]
* Glycine cleavage system (M00621)
* Pyruvate oxidation, pyruvate => acetyl-CoA (M00307)
* Lipoic acid biosynthesis, plants and bacteria, octanoyl-ACP => dihydrolipoyl-E2/H (M00881)
